59750.5 (emmamglass/ProbioticsAndWomensHealth), a genome-scale metabolic model of Mycolicibacterium wolinskyi: subsystems with one or two reactions
The model file names no subsystems; reactions are grouped by the subsystem or pathway that their identifiers have in BiGG, VMH, KEGG or MetaCyc, so a group may be only a fragment of its pathway.
Gene identifiers with a prefix, such as hym:N008_21590, appear to be sequence matches in KEGG and can belong to other species.

pyruvate fermentation to acetate and lactate I
1. Pyruvate Dehydrogenase (rxn30418_c), EC 1.2.1.-, 1.2.1.M10, 1.2.4.1
   CoA + Pyruvate + NAD <-> CO2 + Acetyl-CoA + NADH  (cytosol)
   Genes: hym:N008_21590 or mdx:BTO20_29340 or mdx:BTO20_29350 or gta:BCM27_24765 or mgo:AFA91_00740 or mdx:BTO20_29355 or cap:CLDAP_39200 or gom:D7316_02462 or rav:AAT18_22195 or msm:MSMEG_4711 or rrz:CS378_11975 or mdx:BTO20_11095 or rop:ROP_26490 or mdx:BTO20_29345 or lic:LIC_11803 or ppd:Ppro_1027 or gta:BCM27_24775 or mgo:AFA91_09385 or amyy:YIM_35285 or sace:GIY23_15780 or myv:G155_18555 or gta:BCM27_24770 or mros:EHO51_02715 or mox:DAMO_1597 or gta:BCM27_24760 or mdx:BTO20_11105

superpathway of cytosolic glycolysis (plants), pyruvate dehydrogenase and TCA cycle
1. 2-Oxoglutarate dehydrogenase complex (rxn17745_c), EC 1.2.1.M9, 1.2.4.2, 1.8.1.4
   2-Oxoglutarate + NAD + CoA <-> Succinyl-CoA + NADH + CO2  (cytosol)
   Genes: hym:N008_21590 or mgo:AFA91_00740 or mdx:BTO20_29355 or cap:CLDAP_39200 or rav:AAT18_22195 or bsd:BLASA_3982 or mgo:AFA91_09380 or rop:ROP_26490 or lic:LIC_11803 or gta:BCM27_24775 or sace:GIY23_15780 or mros:EHO51_02715 or mgo:AFA91_18685

unsaturated, even numbered fatty acid beta-oxidation
1. Atech2 (rxn32636_c), EC 4.2.1.119, 4.2.1.17, 4.2.1.55
   3-Hydroxybutanoyl-CoA <-> H2O + Crotonyl-CoA  (cytosol)
   Genes: mdx:BTO20_11995 or mgo:AFA91_27895 or mdx:BTO20_11110 or mdx:BTO20_33535 or mdx:BTO20_08115 or mft:XA26_42660 or msm:MSMEG_5495 or msb:LJ00_08695 or mdx:BTO20_24190 or mdx:BTO20_04810 or mcht:MCHIJ_42380 or paut:Pdca_44060 or myv:G155_06205 or mmal:CKJ54_03765 or mdx:BTO20_30955 or myv:G155_28395 or mft:XA26_47150 or mrh:MycrhN_6191 or msa:Mycsm_00965 or msa:Mycsm_02105 or myv:G155_14235 or myv:G155_10005 or mft:XA26_19940 or msm:MSMEG_1390 or myv:G155_22525 or sdf:ACG33_12435 or mgo:AFA91_10785 or pcr:Pcryo_1234 or mdx:BTO20_31090 or myv:G155_12375 or msm:MSMEG_1331 or dih:G7047_23800 or dex:HWD60_13890 or myv:G155_20775

phenazine-1-carboxylate biosynthesis
1. (2S)-2-Amino-4-Deoxychorismate:L-Glutamate Aminotransferase (rxn13801_c), EC 2.6.1.86
   L-Glutamine + Chorismate <-> 2-amino-2-deoxyisochorismic acid + L-Glutamate  (cytosol)
   Genes: mste:MSTE_00260

beta-alanine biosynthesis II
1. Propionate--Coa Ligase (rxn28089_c), EC 6.2.1.1, 6.2.1.17
   ATP + CoA + Propionate -> PPi + AMP + H+ + Propionyl-CoA  (cytosol)
   Genes: msv:Mesil_1587 or rch:RUM_09930 or hyb:Q5W_03760 or taq:TO73_1447 or mgo:AFA91_01790 or mdx:BTO20_07750 or mgo:AFA91_03130 or mhd:Marky_1817 or ttl:TtJL18_0799 or msm:MSMEG_5650 or cwo:Cwoe_4442 or thc:TCCBUS3UF1_8380

L-lysine degradation VI
1. L-Lysine:2-oxoglutarate 6-aminotransferase (rxn00317_c), EC 2.6.1.36
   L-Lysine + 2-Oxoglutarate <-> 2-Aminoadipate 6-semialdehyde + L-Glutamate  (cytosol)
   Genes: mft:XA26_18090

glycerol degradation V
1. Phosphoenolpyruvate:glycerone phosphotransferase (rxn00745_c), EC 2.7.1.121
   Glycerone + Phosphoenolpyruvate -> Glycerone-phosphate + Pyruvate  (cytosol)
   Genes: rhr:CKA34_20025 or car:cauri_1453 or psub:Pelsub_P1005 or mgo:AFA91_28530 or cwo:Cwoe_3916 or vbr:A6E01_08975 or oan:Oant_4071 or ara:Arad_7536 or aua:M673_19535 or msm:MSMEG_2123

cyanate degradation
1. Carbonic acid hydro-lyase (rxn37640_c), EC 4.2.1.1
   H2CO3 + H+ <-> H2O + CO2  (cytosol)
   Genes: mdx:BTO20_05655 or myv:G155_26795 or msm:MSMEG_4985 or aoi:AORI_5708 or aza:AZKH_0511 or mrm:A7982_13556 or acom:CEW83_16885 or afs:AFR_33170

molybdenum cofactor biosynthesis
1. ATP:molybdopterin adenylyltransferase (rxn16574_c), EC 2.7.7.75
   Molybdopterin + ATP <-> 5'-O-{[({[(5aR,8R,9aR)-2-amino-4-oxo-6-sulfanyl-7-sulfido-3,5,5a,8,9a,10-hexahydro-4H-pyrano[3,2-g]pteridin-8-yl]methoxy}phosphinato)oxy]phosphinato}adenosine + PPi  (cytosol)
   Genes: mtho:MOTHE_c21860 or rpne:NCTC8284_03738
2. Adenylyl-Molybdopterin:Molybdate Molybdate Transferase (Amp-Forming) (rxn16583_c), EC 2.10.1.1
   Molybdate + 5'-O-{[({[(5aR,8R,9aR)-2-amino-4-oxo-6-sulfanyl-7-sulfido-3,5,5a,8,9a,10-hexahydro-4H-pyrano[3,2-g]pteridin-8-yl]methoxy}phosphinato)oxy]phosphinato}adenosine + H+ <-> Mo-molybdopterin + H2O + AMP  (cytosol)
   Genes: msm:MSMEG_5470 or ntp:CRH09_32160 or lxl:KDY119_02433 or iva:Isova_2221 or aai:AARI_04680 or mft:XA26_52940

Phosphonate and phosphinate metabolism
1. acetyl-CoA:demethylphosphinothricin N-acetyltransferase (rxn14043_c), EC 2.3.1.-, 2.3.1.183
   Demethylphosphinothricin + Acetyl-CoA <-> CoA + H+ + N-Adpt  (cytosol)
   Genes: ag:CAA35093
2. N-acetyldemethylphosphinothricin:L-alanine:L-alanine ligase(AMP-forming) (rxn13979_c)
   N-Adpt + 2 L-Alanine + H2O + 3 ATP <-> N-Acetyldemethylphosphinothricin tripeptide + 3 PPi + 3 AMP + 6 H+  (cytosol)
   Genes: ag:CAJ14037 or ag:CAJ14039

lactose degradation II
1. 3-Ketolactose Hydrolase (rxn38162_c), EC 3.2.1.23
   3-Ketolactose + H2O <-> beta-D-Glucose + 3-Keto-beta-D-galactose  (cytosol)
   Genes: ttj:TTHB032 or myn:MyAD_22655 or vbh:CMV30_05015

N-Glycan biosynthesis
1. GDPmannose:dolichyl-phosphate O-beta-D-mannosyltransferase (rxn05918_c), EC 2.4.1.83
   Dolichyl phosphate + H+ + GDP-mannose <-> Dolichyl phosphate D-mannose + GDP  (cytosol)
   Genes: pcl:Pcal_0481 or msm:MSMEG_3859 or agg:C1N71_03770 or mba:Mbar_A1132 or pyw:PYWP30_00685
2. Dolichyl-phosphate beta-glucosyltransferase (rxn31867_c), EC 2.4.1.117
   UDP-glucose + H+ + Dolichyl phosphate <-> Dolichyl beta-D-glucosyl phosphate + UDP  (cytosol)
   Genes: pbf:CFX0092_A0658

Puromycin biosynthesis
1. R05677 (rxn25582_c)
   N-Acetylpuromycin + H2O <-> Puromycin + Acetate  (cytosol)
   Genes: ag:CAA63158
2. rxn03942 (rxn03942_c), EC 2.3.-.-
   N6,N6,O-Trimethylpuromycin-5'-phosphate + Acetyl-CoA -> N-Acetyl-N6,N6,O-tridemethylpuromycin-5'-phosphate + CoA + H+  (cytosol)
   Genes: ag:AAA64928

4-hydroxyphenylacetate degradation
1. 4-Hydroxy-2-Oxo-Heptandioate Succinate Semialdehyde-Lyase (Pyruvate-Forming) (rxn01202_c), EC 4.1.2.-, 4.1.2.52
   4-Hydroxy-2-ketopimelate <-> Pyruvate + 4-Oxobutanoate  (cytosol)
   Genes: mgo:AFA91_03640 or rha:RHA1_ro02098 or myv:G155_12065

D-Alanine metabolism
1. ALAR (rxn38030_c), EC 5.1.1.1
   L-Alanine <-> D-Alanine  (cytosol)
   Genes: rrs:RoseRS_2559 or mgo:AFA91_31050 or cbq:AL705_02610
2. ALAALAr (rxn38070_c), EC 6.3.2.4
   2 D-Alanine + ATP -> Ala-Ala + ADP + Phosphate + H+  (cytosol)
   Genes: myv:G155_11525

Aminoacyl-tRNA biosynthesis
1. Glu-Trna(Gln):L-Glutamine Amido-Ligase(Adp-Forming) (rxn10534_c), EC 6.3.5.7
   Glu-tRNA(Gln) + H2O + ATP + L-Glutamine <-> Gln-tRNA(Gln) + ADP + Phosphate + L-Glutamate + H+  (cytosol)
   Genes: msm:MSMEG_2364 or mdx:BTO20_19220 or msm:MSMEG_2367 or mgo:AFA91_27705 or msm:MSMEG_1090 or era:ERE_19120 or msg:MSMEI_0801 or actw:F7P10_31745 or mdx:BTO20_19130 or msm:MSMEG_1088
2. Asp-tRNA(Asn):L-glutamine amido-ligase (ADP-forming) (rxn11595_c), EC 6.3.5.6
   Asn-tRNA(Asn) + ADP + Phosphate + L-Glutamate + 2 H+ <-> Asp-tRNA(Asn) + H2O + ATP + L-Glutamine  (cytosol)
   Genes: msm:MSMEG_2364 or mdx:BTO20_19220 or msm:MSMEG_2367 or mgo:AFA91_27705 or msm:MSMEG_1090 or era:ERE_19120 or msg:MSMEI_0801 or actw:F7P10_31745 or mdx:BTO20_19130 or msm:MSMEG_1088

D-Arginine and D-ornithine metabolism
1. D-Threo-2,4-Diaminopentanoate:Nadp+ Oxidoreductase(Deaminating) (rxn02931_c), EC 1.4.1.12
   2,4-Diaminopentanoate + H2O + NADP <-> 2-Amino-4-oxopentanoate + NADPH + NH3 + H+  (cytosol)
   Genes: msa:Mycsm_04182 or mphl:MPHLCCUG_02125 or mgo:AFA91_12720 or msg:MSMEI_0545 or mdx:BTO20_16225 or mphl:MPHLCCUG_04279 or mmc:Mmcs_4413 or rop:ROP_30280 or mdu:MDUV_00200 or msm:MSMEG_4350 or myv:G155_01565
2. D-threo-2,4-diaminopentanoate:NAD+ oxidoreductase (deaminating) (rxn02930_c), EC 1.4.1.12
   H2O + NAD + 2,4-Diaminopentanoate <-> NADH + NH3 + H+ + 2-Amino-4-oxopentanoate  (cytosol)
   Genes: msa:Mycsm_04182 or mphl:MPHLCCUG_02125 or mgo:AFA91_12720 or msg:MSMEI_0545 or mdx:BTO20_16225 or mphl:MPHLCCUG_04279 or mmc:Mmcs_4413 or rop:ROP_30280 or mdu:MDUV_00200 or msm:MSMEG_4350 or myv:G155_01565

Ether lipid metabolism
1. R07385 (rxn33140_c), EC 3.1.4.4
   Plasmenylethanolamine + H2O <-> Aminoethanol + 2-Acyl-1-(1-alkenyl)-sn-glycero-3-phosphate + H+  (cytosol)
   Genes: nwa:Nwat_1713 or mmn:midi_00598 or bue:BRPE67_BCDS02640 or pspu:NA29_15260 or meso:BSQ44_02715

gallate degradation II
1. Gallate:oxygen 3,4-oxidoreductase (decyclizing) (rxn02532_c), EC 1.13.11.3
   Gallate + O2 -> 2-Pyrone-4,6-dicarboxylate + H2O + H+  (cytosol)
   Genes: gor:KTR9_3206 or gor:KTR9_3205

Bisphenol degradation
1. 4-Hydroxyacetophenone Monooxygenase (rxn17099_c), EC 1.14.13.84
   4'-Hydroxyacetophenone + NADPH + O2 -> 4-Hydroxyphenylacetate + H2O + NADP  (cytosol)
   Genes: diz:CT688_05610 or msb:LJ00_14345 or gom:D7316_04266 or myv:G155_01790 or sphb:EP837_01273

superpathway of seleno-compound metabolism
1. O3-Acetyl-L-serine acetate-lyase (adding hydrogen sulfide) (rxn35480_c), EC 2.5.1.47
   O-Acetyl-L-serine + Selenide <-> Acetate + Selenocysteine  (cytosol)
   Genes: pfla:Pflav_073950 or nfa:PNF1_240 or mdx:BTO20_03595

Butirosin and neomycin biosynthesis
1. FMN reductase (rxn13939_c), EC 1.5.1.-, 1.5.1.29, 1.5.1.38
   NADPH + FMN + H+ <-> NADP + FMNH2  (cytosol)
   Genes: ssan:NX02_17240 or erz:ER308_20105 or myv:G155_20845
2. FMNH2:NAD+ oxidoreductase (rxn03974_c), EC 1.5.1.-, 1.5.1.29, 1.5.1.39
   NAD + FMNH2 <-> NADH + FMN + H+  (cytosol)
   Genes: lae:LBAT_1462 or erz:ER308_20105 or sdv:BN159_2429

methanol oxidation to carbon dioxide
1. S-(Hydroxymethyl)Mycothiol:Nad+ Oxidoreductase (rxn15991_c), EC 1.1.1.306
   (1S,2R,3R,4S,5S,6R)-2,3,4,5,6-pentahydroxycyclohexyl 2-{[N-acetyl-S-(hydroxymethyl)-L-cysteinyl]amino}-2-deoxy-alpha-D-glucopyranoside + NAD <-> S-Formylmycothiol + NADH + H+  (cytosol)
   Genes: myv:G155_18675 or rop:ROP_23120 or bfa:Bfae_21860

Ethylbenzene degradation
1. R05506 (rxn33363_c), EC 2.3.1.-, 2.3.1.16
   Benzoyl acetyl-CoA + CoA <-> Benzoyl-CoA + Acetyl-CoA  (cytosol)
   Genes: mcb:Mycch_4001 or myv:G155_13635 or mav:MAV_3681 or mdx:BTO20_10520 or mft:XA26_42630 or mthn:4412656_01426

trehalose degradation I (low osmolarity)
1. R06113 (rxn15074_c), EC 3.2.1.122, 3.2.1.93
   H2O + Trehalose 6-phosphate <-> beta-D-Glucose + beta-D-Glucose 6-phosphate  (cytosol)
   Genes: elp:P12B_c3817

S-methyl-5'-thioadenosine degradation III
1. S-Methyl-5'-Thioadenosine Amidohydrolase (rxn16503_c), EC 3.5.4.31
   H2O + H+ + 5-Methylthioadenosine <-> 5'-Deoxy-5'-methylthioinosine + NH3  (cytosol)
   Genes: mnv:MNVI_29730

bile acid 7alpha-dehydroxylation
1. 7alpha,12alpha-dihydroxy-3-oxochol-4-enoate hydro-lyase (rxn05066_c), EC 4.2.1.106
   7alpha,12alpha-Dihydroxy-3-oxochol-4-enoate -> 12alpha-Hydroxy-3-oxochola-4,6-dienoate + H2O  (cytosol)
   Genes: ag:AAC45413

acetyl-CoA fermentation to butanoate II
1. (S)-3-Hydroxybutanoyl-CoA:NADP+ oxidoreductase (rxn03861_c), EC 1.1.1.157, 1.1.1.36
   3-Hydroxybutanoyl-CoA + NADP <-> NADPH + H+ + Acetoacetyl-CoA  (cytosol)
   Genes: mgo:AFA91_09870 or mgo:AFA91_09905 or mdx:BTO20_04890 or msm:MSMEG_4116

Biosynthesis of vancomycin group antibiotics
1. rxn04476 (rxn04476_c)
   dTDP-3-amino-2,3,6-trideoxy-D-threo-hexopyranos-4-ulose + S-Adenosyl-L-methionine -> dTDP-3-amino-2,3,6-trideoxy-C-methyl-D-erythro-hexopyranos-4-ulose + S-Adenosyl-homocysteine + H+  (cytosol)
   Genes: ahm:TL08_05820

Clavulanic acid biosynthesis
1. clavulanate:NADP+ oxidoreductase (rxn14321_c)
   Clavulanate-9-aldehyde + NADPH + H+ <-> Clavulanate + NADP  (cytosol)
   Genes: sclf:BB341_07840 or svi:Svir_33490

Lipoic acid metabolism
1. octanoyl-[acp]:protein N6-octanoyltransferase (rxn07580_c), EC 2.3.1.181
   Apoprotein + Octanoyl-ACP <-> Protein N6-(octanoyl)lysine + H+ + ACP  (cytosol)
   Genes: myv:G155_18345

sulfide oxidation III (persulfide dioxygenase)
1. S-sulfanylglutathione:oxygen oxidoreductase (rxn14050_c), EC 1.13.11.18
   S-Sulfanylglutathione + H2O + O2 -> GSH + H+ + Sulfite  (cytosol)
   Genes: hyn:F9K07_05350

flaviolin dimer and mompain biosynthesis
1. flaviolin,NADPH:oxygen oxidoreductase (rxn14083_c), EC 1.14.21.7
   2 Flaviolin + NADPH + O2 + H+ -> 3,8'-Biflaviolin + 2 H2O + NADP  (cytosol)
   Genes: sen:SACE_1242
2. flaviolin,NADPH:oxygen oxidoreductase (rxn14013_c), EC 1.14.21.7
   2 Flaviolin + NADPH + O2 + H+ -> 3,3'-Biflaviolin + 2 H2O + NADP  (cytosol)
   Genes: sen:SACE_1242

base-degraded thiamine salvage
1. 4-amino-5-aminomethyl-2-methylpyrimidine aminohydrolase (rxn16839_c), EC 3.5.99.2
   NH3 + Toxopyrimidine -> (4-amino-2-methylpyrimidin-5-yl)methanaminium + H2O + H+  (cytosol)
   Genes: myv:G155_15910 or msa:Mycsm_00837

Dioxin degradation
1. Salicylate Nadh Oxygen Oxidoreductase 1 Hydroxylating Decarboxylating (rxn31404_c), EC 1.14.13.1
   SALC + NADH + O2 + 2 H+ -> H2O + NAD + CO2 + Catechol  (cytosol)
   Genes: psee:FRP1_25465 or vil:CFK37_18585 or mdx:BTO20_12830 or anc:GBB76_05235

rebeccamycin biosynthesis
1. Dichlorochromopyrrolate,Nadh:Oxygen 2,5-Oxidoreductase (Dichloroarcyriaflavin A-Forming) (rxn16411_c), EC 1.13.12.17
   3,4-Bis(7-chloroindol-3-yl)pyrrole-2,5-dicarboxylate + 4 NADH + 4 O2 + 6 H+ -> Dichloroarcyriaflavin A + 6 H2O + 4 NAD + 2 CO2  (cytosol)
   Genes: ag:BAC10676
2. 4'-demethylrebeccamycin D-glucose-lyase (rxn16412_c), EC 4.3.3.5
   1,11-dichloro-12-(beta-D-glucopyranosyl)-12,13-dihydro-5H-indolo[2,3-a]pyrrolo[3,4-c]carbazole-5,7(6H)-dione + H2O <-> beta-D-Glucose + Dichloroarcyriaflavin A  (cytosol)
   Genes: ag:BAC10673

Polyketide sugar unit biosynthesis
1. rxn04290 (rxn04290_c), EC 4.2.1.-
   dTDP-4-oxo-6-deoxy-D-glucose -> dTDP 1-ester with (6R)-5,6-dihydro-4-hydroxy-6-methyl-5-oxo-2H-pyran + H2O  (cytosol)
   Genes: ag:ABV49606
2. rxn06929 (rxn06929_c), EC 4.2.1.-, 4.2.1.159
   dTDP-4-oxo-6-deoxy-D-glucose -> dTDP-3,4-dioxo-2,6-dideoxy-D-glucose + H2O  (cytosol)
   Genes: ag:ABV49606

Kdo transfer to lipid IVA III (Chlamydia)
1. Cmp-3-Deoxy-D-Manno-Oct-2-Ulosonate:(Kdo)2-Lipid Iva 3-Deoxy-D-Manno-Oct-2-Ulosonate Transferase [(2->8) Glycosidic Bond-Forming] (rxn16607_c), EC 2.4.99.14
   CMP-KDO + kdo2-lipid iva <-> Kdo3-lipid IVA + CMP + H+  (cytosol)
   Genes: hor:Hore_18890

citrate lyase activation
1. Atp:3'-Dephospho-Coa 5-Triphosphoribosyltransferase (rxn09320_c), EC 2.4.2.52, 2.7.8.25
   ATP + Dephospho-CoA <-> 2'-(5''-triphosphoribosyl)-3'-dephospho-CoA + Adenine  (cytosol)
   Genes: auh:AWM75_07060

superpathway of (Kdo)2-lipid A biosynthesis
1. D-Arabinose-5-Phosphate Aldose-Ketose-Isomerase (rxn32044_c), EC 5.3.1.13
   D-Ribulose5-phosphate <-> D-Arabinose5-phosphate  (cytosol)
   Genes: mgo:AFA91_21845

enterobacterial common antigen biosynthesis
1. Udp-N-Acetyl-D-Glucosamine:Undecaprenyl-Phosphate N-Acetyl-D-Glucosamine Phosphotransferase (rxn08040_c), EC 2.7.8.33
   UDP-N-acetylglucosamine + Undecaprenylphosphate <-> Undecaprenyl diphospho N-acetyl-glucosamine + UMP  (cytosol)
   Genes: mft:XA26_43530

Biosynthesis of siderophore group nonribosomal peptides
1. Isochorismate Pyruvate-Lyase (Salicylate-Forming) (rxn04454_c), EC 4.2.99.21
   Isochorismate -> Pyruvate + SALC  (cytosol)
   Genes: mdx:BTO20_12330

iron reduction and absorption
1. RXN-9458.ce (rxn25583_c)
   2 Fe2+ [extracellular] <-> 2 Fe2+ [cytosol]

L-methionine biosynthesis IV (archaea)
1. rxn41427_c, EC 2.8.1.m
   3 H+ + H2S + L-Aspartate4-semialdehyde + 2 Reduced-ferredoxins <-> H2O + Homocysteine + 2 Oxidized-ferredoxins  (cytosol)

superpathway of phospholipid biosynthesis I (bacteria)
1. Rxnqt-4383.M (rxn28238_c), EC 2.3.1.15
   Glycerol-3-phosphate + strcoa <-> 1-octadecanoyl-sn-glycerol 3-phosphate + CoA  (cytosol)

nitrate reduction I (denitrification)
1. nitrate transport in via nitrite antiport (rxn10177_c)
   Nitrite [extracellular] + Nitrate [extracellular] <-> Nitrite [cytosol] + Nitrate [cytosol]

mevalonate pathway II (archaea)
1. phosphomevalonate decarboxylase (rxn20838_c)
   H+ + 5-phosphomevalonate -> Isopentenyl phosphate + H2O + CO2  (cytosol)

nitrite-dependent anaerobic methane oxidation
1. R09996 (rxn16842_c)
   2 NO <-> O2 + N2  (cytosol)

poly(ribitol phosphate) wall teichoic acid biosynthesis I (B. subtilis)
1. Udp-N-Acetyl-D-Mannosamine:N-Acetyl-Beta-D-Glucosaminyldiphosphoundecaprenol Beta-1,4-N-Acetylmannosaminyltransferase (rxn03852_c), EC 2.4.1.187
   Undecaprenyl diphospho N-acetyl-glucosamine + UDP-N-acetyl-D-mannosamine <-> N-Acetyl-beta-D-mannosaminyl-1,4-N-acetyl-D- glucosaminyldiphosphoundecaprenol + UDP  (cytosol)

L-lysine biosynthesis I
1. L-Aspartate-4-Semialdehyde Hydro-Lyase (Adding Pyruvate And Cyclizing) (rxn01644_c), EC 4.2.1.52
   Pyruvate + L-Aspartate4-semialdehyde -> Dihydrodipicolinate + 2 H2O + H+  (cytosol)